# Pyrimidine metabolism - Agathobacter rectalis M104/1
KEGG pathway era00240
Organism: Agathobacter rectalis M104/1 (Prokaryotes > Bacteria > Clostridia > Agathobacter)
Derived from the reference map by orthology, which does not show that the pathway is active here.
Class: Metabolism > Nucleotide metabolism

## De novo pyrimidine biosynthesis, glutamine (+ PRPP) => UMP (module M00051, complete in this genome)
1. L-Glutamine => Carbamoyl phosphate. 2 ATP + L-Glutamine + HCO3- + H2O <=> 2 ADP + Orthophosphate + L-Glutamate + Carbamoyl phosphate (R00575, EC 6.3.5.5). Catalysed by carbamoyl-phosphate synthase large subunit: ERE_22590; carbamoyl-phosphate synthase small subunit: ERE_22600.
2. Carbamoyl phosphate => N-Carbamoyl-L-aspartate. Carbamoyl phosphate + L-Aspartate <=> Orthophosphate + N-Carbamoyl-L-aspartate (R01397, EC 2.1.3.2). Catalysed by aspartate carbamoyltransferase catalytic subunit: ERE_06280; aspartate carbamoyltransferase regulatory subunit: ERE_06270.
3. N-Carbamoyl-L-aspartate <=> (S)-Dihydroorotate. (S)-Dihydroorotate + H2O <=> N-Carbamoyl-L-aspartate (R01993, EC 3.5.2.3). Catalysed by dihydroorotase: ERE_10500.
4. (S)-Dihydroorotate <=> Orotate. (S)-Dihydroorotate + NAD+ <=> Orotate + H+ + NADH (R01869, EC 1.3.1.14). Catalysed by dihydroorotate dehydrogenase electron transfer subunit: ERE_07580; dihydroorotate dehydrogenase (NAD+) catalytic subunit: ERE_07570.
5. Orotate + 5-Phospho-alpha-D-ribose 1-diphosphate <=> Orotidine 5'-phosphate. Orotidine 5'-phosphate + Diphosphate <=> Orotate + 5-Phospho-alpha-D-ribose 1-diphosphate (R01870, EC 2.4.2.10). Catalysed by orotate phosphoribosyltransferase: ERE_30330, ERE_07310.
6. Orotidine 5'-phosphate => UMP. Orotidine 5'-phosphate <=> UMP + CO2 (R00965, EC 4.1.1.23). Catalysed by orotidine-5'-phosphate decarboxylase: ERE_07590.

## Pyrimidine ribonucleotide biosynthesis, UMP => UDP/UTP,CDP/CTP (module M00052, partly present)
1. UMP <=> UDP. ATP + UMP <=> ADP + UDP (R00158, EC 2.7.4.22). Catalysed by uridylate kinase: ERE_27730.
2. UDP <=> UTP. Reaction R00156. No gene is listed for this step.
3. UTP => CTP. ATP + UTP + Ammonia <=> ADP + Orthophosphate + CTP (R00571, EC 6.3.4.2). Catalysed by CTP synthase: ERE_22960. Alternatively: ATP + UTP + L-Glutamine + H2O <=> ADP + Orthophosphate + CTP + L-Glutamate (R00573, EC 6.3.4.2). Catalysed by CTP synthase: ERE_22960.
4. CTP <=> CDP. Reaction R00570. No gene is listed for this step.

## Further reactions
  dUTP => dUMP. dUTP + H2O <=> dUMP + Diphosphate (R02100, EC 3.6.1.23). Catalysed by dUTP diphosphatase: ERE_30320.
  dUMP => dTMP. dUMP + 5,10-Methylenetetrahydrofolate <=> Dihydrofolate + dTMP (R02101, EC 2.1.1.45). Catalysed by thymidylate synthase: ERE_18530, ERE_35690.
  Uracil => UMP. UMP + Diphosphate <=> Uracil + 5-Phospho-alpha-D-ribose 1-diphosphate (R00966, EC 2.4.2.9). Catalysed by uracil phosphoribosyltransferase: ERE_02950.
  Uridine => UMP. ATP + Uridine <=> ADP + UMP (R00964, EC 2.7.1.48). Catalysed by uridine kinase: ERE_06350.
  Uridine => UMP. UTP + Uridine <=> UDP + UMP (R00967). Catalysed by uridine kinase: ERE_06350.
  Uridine => UMP. GTP + Uridine <=> GDP + UMP (R00968, EC 2.7.1.48). Catalysed by uridine kinase: ERE_06350.
  Uridine => UMP. ITP + Uridine <=> IDP + UMP (R00970). Catalysed by uridine kinase: ERE_06350.
  Uridine <=> Uracil. Uridine + Orthophosphate <=> Uracil + alpha-D-Ribose 1-phosphate (R01876, EC 2.4.2.3). Catalysed by uridine phosphorylase: ERE_04860.
  Uridine => UMP. dGTP + Uridine <=> dGDP + UMP (R01880). Catalysed by uridine kinase: ERE_06350.
  Uridine => UMP. dTTP + Uridine <=> dTDP + UMP (R02097). Catalysed by uridine kinase: ERE_06350.
  Uridine => UMP. dCTP + Uridine <=> dCDP + UMP (R02327). Catalysed by uridine kinase: ERE_06350.
  Uridine => UMP. dUTP + Uridine <=> dUDP + UMP (R02332). Catalysed by uridine kinase: ERE_06350.
  Deoxyuridine <=> Uracil. Deoxyuridine + Orthophosphate <=> Uracil + 2-Deoxy-D-ribose 1-phosphate (R02484, EC 2.4.2.3). Catalysed by uridine phosphorylase: ERE_04860.
  dTTP => dTMP. dTTP + H2O <=> dTMP + Diphosphate (R11323, EC 3.6.1.-). Catalysed by nucleoside triphosphate pyrophosphatase: ERE_14250.
  UTP => UMP. UTP + H2O <=> UMP + Diphosphate (R00662, EC 3.6.1.-). Catalysed by nucleoside triphosphate pyrophosphatase: ERE_14250.
  UTP => dUTP. UTP + Formate <=> dUTP + CO2 + H2O (R11635, EC 1.1.98.6). Catalysed by ribonucleoside-triphosphate reductase (formate): ERE_06730, ERE_35610.
  CTP => CMP. CTP + H2O <=> CMP + Diphosphate (R00515, EC 3.6.1.-). Catalysed by nucleoside triphosphate pyrophosphatase: ERE_14250.
  Cytidine => CMP. ATP + Cytidine <=> ADP + CMP (R00513, EC 2.7.1.48). Catalysed by uridine kinase: ERE_06350.
  Cytidine => CMP. UTP + Cytidine <=> UDP + CMP (R00516). Catalysed by uridine kinase: ERE_06350.
  CMP <=> CDP. ATP + CMP <=> ADP + CDP (R00512, EC 2.7.4.25). Catalysed by CMP/dCMP kinase: ERE_26900, ERE_27330.
  dCMP => dUMP. dCMP + H2O <=> dUMP + Ammonia (R01663, EC 3.5.4.12). Catalysed by dCMP deaminase: ERE_02960.
  dCMP <=> dCDP. ATP + dCMP <=> ADP + dCDP (R01665, EC 2.7.4.25). Catalysed by CMP/dCMP kinase: ERE_26900, ERE_27330.
  Deoxycytidine => Deoxyuridine. Deoxycytidine + H2O <=> Deoxyuridine + Ammonia (R02485, EC 3.5.4.5). Catalysed by cytidine deaminase: ERE_04880.
  Cytidine => CMP. GTP + Cytidine <=> GDP + CMP (R00517, EC 2.7.1.48). Catalysed by uridine kinase: ERE_06350.
  Cytidine => CMP. dATP + Cytidine <=> dADP + CMP (R01548). Catalysed by uridine kinase: ERE_06350.
  Cytidine => Uridine. Cytidine + H2O <=> Uridine + Ammonia (R01878, EC 3.5.4.5). Catalysed by cytidine deaminase: ERE_04880.
  Cytidine => CMP. dGTP + Cytidine <=> dGDP + CMP (R02091). Catalysed by uridine kinase: ERE_06350.
  Cytidine => CMP. dCTP + Cytidine <=> dCDP + CMP (R02371). Catalysed by uridine kinase: ERE_06350.
  Cytidine => CMP. dUTP + Cytidine <=> dUDP + CMP (R02372). Catalysed by uridine kinase: ERE_06350.
  CTP => dCTP. CTP + Formate <=> dCTP + CO2 + H2O (R11636, EC 1.1.98.6). Catalysed by ribonucleoside-triphosphate reductase (formate): ERE_06730, ERE_35610.

## Modules complete in this genome
  De novo pyrimidine biosynthesis, glutamine (+ PRPP) => UMP (M00051)
